One subsystem of AGORA2 Streptococcus agalactiae CCUG 29782, a genome-scale metabolic model of Streptococcus agalactiae CCUG 29782, version 2.01: 4 reactions and 4 genes.

1. GTP Cyclohydrolase I, EC 3.5.4.16
   GTP + H2O -> 7,8-dihydroneopterin 3-triphosphate(4-) + Formate + H+  (cytosol)
   Genes: 1105256.3.1677_1.peg
   Rhea 17476; KEGG R00424; MetaNetX MNXR100453

2. Tetrahydrobiopterin-4A-Carbinolamine Dehydratase
   4a-hydroxytetrahydrobiopterin -> 6,7-dihydrobiopterin + H2O  (cytosol)
   Genes: WP_000403400.1
   MetaNetX MNXR104802

3. 6, 7-Dihydropteridine Reductase, EC 1.5.1.34
   6,7-dihydrobiopterin + H+ + NADH -> NAD+ + 5,6,7,8-tetrahydrobiopterin  (cytosol)
   Genes: SAG0056_RS0102130 or SAG0056_RS0103760
   MetaNetX MNXR97436

4. NADPH:6, 7-Dihydropteridine Oxidoreductase Ec:1.5.1.34
   6,7-dihydrobiopterin + H+ + NADPH -> NADP+ + 5,6,7,8-tetrahydrobiopterin  (cytosol)
   Genes: SAG0056_RS0103760 or SAG0056_RS0102130
   MetaNetX MNXR105334

Subsystem: Tetrahydrobiopterin metabolism